One subsystem of NT5052 (franciscozorrilla/melanie_screen_GEMs), a genome-scale metabolic model of an organism or community that the file does not name: 135 reactions and 14 genes.
The model file names no subsystems; reactions are grouped by the subsystem or pathway that their identifiers have in BiGG, VMH, KEGG or MetaCyc, so a group may be only a fragment of its pathway.

- Dodecanoyl-ACP (n-C12:0ACP) + H+ + Phosphate -> Acyl carrier protein + Dodecanoly-phosphate (n-C12:0) in the cytosol. Acyl-(acyl carrier protein):phosphate acyltransferase (C12:0), encoded by NZ_JADNLF010000005_1_184.
- Dodecanoly-phosphate (n-C12:0) + Glycerol 3-phosphate -> 1-dodecanoyl-sn-glycerol 3-phosphate + H+ + Phosphate in the cytosol. Acyl-phosphate:glycerol-3-phosphate acyltransferase (C12:0), no gene assigned.
- 1-dodecanoyl-sn-glycerol 3-phosphate + Dodecanoyl-ACP (n-C12:0ACP) -> Acyl carrier protein + 1,2-didodecanoyl-sn-glycerol 3-phosphate in the cytosol. 1-tetradecanoyl-sn-glycerol 3-phosphate O-acyltransferase (n-C12:0) (EC 2.3.1.51), encoded by NZ_JADNLF010000004_1_199.
- CTP + H+ + 1,2-didodecanoyl-sn-glycerol 3-phosphate -> CDP-1,2-didodecanoylglycerol + Diphosphate in the cytosol. CDP-diacylglycerol synthetase (n-C12:0) (EC 2.7.7.41), encoded by NZ_JADNLF010000002_1_117 or NZ_JADNLF010000007_1_70.
- CDP-1,2-didodecanoylglycerol + Glycerol 3-phosphate -> CMP + H+ + Phosphatidylglycerophosphate (didodecanoyl, n-C12:0) in the cytosol. Phosphatidylglycerol synthase (n-C12:0) (EC 2.7.8.5), no gene assigned.
- H2O + Phosphatidylglycerophosphate (didodecanoyl, n-C12:0) -> Phosphatidylglycerol (didodecanoyl, n-C12:0) + Phosphate in the cytosol. Phosphatidylglycerol phosphate phosphatase (n-C14:0) (EC 3.1.3.27), encoded by NZ_JADNLF010000001_1_188 or NZ_JADNLF010000013_1_71.
- CDP-1,2-didodecanoylglycerol + L-Serine -> CMP + H+ + Phosphatidylserine (didodecanoyl, n-C12:0) in the cytosol. Phosphatidylserine syntase (n-C12:0) (EC 2.7.8.8), encoded by NZ_JADNLF010000007_1_31.
- H+ + Phosphatidylserine (didodecanoyl, n-C12:0) -> CO2 + Phosphatidylethanolamine (didodecanoyl, n-C12:0) in the cytosol. Phosphatidylserine decarboxylase (n-C12:0) (EC 4.1.1.65), encoded by NZ_JADNLF010000007_1_32.
- H2O + 1,2-didodecanoyl-sn-glycerol 3-phosphate -> 1,2-Diacyl-sn-glycerol (didodecanoyl, n-C12:0) + Phosphate in the cytosol. Phosphatidate phosphatase (n-C12:0), encoded by NZ_JADNLF010000001_1_188.
- 1,2-Diacyl-sn-glycerol (didodecanoyl, n-C12:0) + ATP -> ADP + H+ + 1,2-didodecanoyl-sn-glycerol 3-phosphate in the cytosol. Diacylglycerol kinase (n-C12:0), encoded by NZ_JADNLF010000003_1_56 or NZ_JADNLF010000009_1_123.
- H+ + Myristoyl-ACP (n-C14:0ACP) + Phosphate -> Acyl carrier protein + Tetradecanoyl-phosphate (n-C14:0) in the cytosol. Acyl-(acyl carrier protein):phosphate acyltransferase (C14:0), encoded by NZ_JADNLF010000005_1_184.
- H2O + Tetradecanoyl-phosphate (n-C14:0) -> 2 H+ + Phosphate + Tetradecanoate (n-C14:0) in the cytosol. Acylphosphatase (C14:0), no gene assigned.
- 2-Acyl-sn-glycero-3-phosphoethanolamine (n-C14:0) + ATP + Tetradecanoate (n-C14:0) -> AMP + Phosphatidylethanolamine (ditetradecanoyl, n-C14:0) + Diphosphate in the cytosol. 2-acyl-glycerophospho-ethanolamine acyltransferase (n-C14:0), encoded by NZ_JADNLF010000004_1_19.
- 2-Acyl-sn-glycero-3-phosphoglycerol (n-C14:0) + ATP + Tetradecanoate (n-C14:0) -> AMP + Phosphatidylglycerol (ditetradecanoyl, n-C14:0) + Diphosphate in the cytosol. 2-acyl-glycerophospho-glycerol acyltransferase (n-C14:0), encoded by NZ_JADNLF010000004_1_19.
- H+ + Phosphate + Cis-tetradec-7-enoyl-[acyl-carrier protein] (n-C14:1) -> Acyl carrier protein + Tetradecanoyl-phosphate (n-C14:1) in the cytosol. Acyl-(acyl carrier protein):phosphate acyltransferase (C14:1), encoded by NZ_JADNLF010000005_1_184.
- Glycerol 3-phosphate + Tetradecanoyl-phosphate (n-C14:1) -> 1-tetradec-7-enoyl-sn-glycerol 3-phosphate + H+ + Phosphate in the cytosol. Acyl-phosphate:glycerol-3-phosphate acyltransferase (C14:1), no gene assigned.
- 1-tetradec-7-enoyl-sn-glycerol 3-phosphate + Cis-tetradec-7-enoyl-[acyl-carrier protein] (n-C14:1) -> Acyl carrier protein + 1,2-ditetradec-7-enoyl-sn-glycerol 3-phosphate in the cytosol. 1-tetradec-7-enoyl-sn-glycerol 3-phosphate O-acyltransferase (n-C14:1) (EC 2.3.1.51), encoded by NZ_JADNLF010000004_1_199.
- CTP + H+ + 1,2-ditetradec-7-enoyl-sn-glycerol 3-phosphate -> CDP-1,2-ditetradec-7-enoylglycerol + Diphosphate in the cytosol. CDP-diacylglycerol synthetase (n-C14:1) (EC 2.7.7.41), encoded by NZ_JADNLF010000007_1_70.
- CDP-1,2-ditetradec-7-enoylglycerol + Glycerol 3-phosphate -> CMP + H+ + Phosphatidylglycerophosphate (ditetradec-7-enoyl, n-C14:1) in the cytosol. Phosphatidylglycerol synthase (n-C14:1), no gene assigned.
- H2O + Phosphatidylglycerophosphate (ditetradec-7-enoyl, n-C14:1) -> Phosphatidylglycerol (ditetradec-7-enoyl, n-C14:1) + Phosphate in the cytosol. Phosphatidylglycerol phosphate phosphatase (n-C14:1), encoded by NZ_JADNLF010000001_1_188 or NZ_JADNLF010000013_1_71.
- CDP-1,2-ditetradec-7-enoylglycerol + L-Serine -> CMP + H+ + Phosphatidylserine (ditetradec-7-enoyl, n-C14:1) in the cytosol. Phosphatidylserine syntase (n-C14:1), encoded by NZ_JADNLF010000007_1_31.
- H+ + Phosphatidylserine (ditetradec-7-enoyl, n-C14:1) -> CO2 + Phosphatidylethanolamine (ditetradec-7-enoyl, n-C14:1) in the cytosol. Phosphatidylserine decarboxylase (n-C14:1), encoded by NZ_JADNLF010000007_1_32.
- H2O + 1,2-ditetradec-7-enoyl-sn-glycerol 3-phosphate -> 1,2-Diacyl-sn-glycerol (ditetradec-7-enoyl, n-C14:1) + Phosphate in the cytosol. Phosphatidate phosphatase (n-C14:1), encoded by NZ_JADNLF010000001_1_188.
- 1,2-Diacyl-sn-glycerol (ditetradec-7-enoyl, n-C14:1) + ATP -> ADP + H+ + 1,2-ditetradec-7-enoyl-sn-glycerol 3-phosphate in the cytosol. Diacylglycerol kinase (n-C14:1), encoded by NZ_JADNLF010000003_1_56.
- H+ + Palmitoyl-ACP (n-C16:0ACP) + Phosphate -> Acyl carrier protein + Hexadecanoyl-phosphate (n-C16:0) in the cytosol. Acyl-(acyl carrier protein):phosphate acyltransferase (C16:0), encoded by NZ_JADNLF010000005_1_184.
- Glycerol 3-phosphate + Hexadecanoyl-phosphate (n-C16:0) -> 1-hexadecanoyl-sn-glycerol 3-phosphate + H+ + Phosphate in the cytosol. Acyl-phosphate:glycerol-3-phosphate acyltransferase (C16:0), no gene assigned.
- 1-hexadecanoyl-sn-glycerol 3-phosphate + Palmitoyl-ACP (n-C16:0ACP) -> Acyl carrier protein + 1,2-dihexadecanoyl-sn-glycerol 3-phosphate in the cytosol. 1-hexadecanoyl-sn-glycerol 3-phosphate O-acyltransferase (n-C16:0) (EC 2.3.1.51), encoded by NZ_JADNLF010000004_1_199.
- CTP + H+ + 1,2-dihexadecanoyl-sn-glycerol 3-phosphate -> CDP-1,2-dihexadecanoylglycerol + Diphosphate in the cytosol. CDP-diacylglycerol synthetase (n-C16:0) (EC 2.7.7.41), encoded by NZ_JADNLF010000002_1_117 or NZ_JADNLF010000007_1_70.
- CDP-1,2-dihexadecanoylglycerol + Glycerol 3-phosphate -> CMP + H+ + Phosphatidylglycerophosphate (dihexadecanoyl, n-C16:0) in the cytosol. Phosphatidylglycerol synthase (n-C16:0) (EC 2.7.8.5), no gene assigned.
- H2O + Phosphatidylglycerophosphate (dihexadecanoyl, n-C16:0) -> Phosphatidylglycerol (dihexadecanoyl, n-C16:0) + Phosphate in the cytosol. Phosphatidylglycerol phosphate phosphatase (n-C16:0) (EC 3.1.3.27), encoded by NZ_JADNLF010000001_1_188 or NZ_JADNLF010000013_1_71.
- CDP-1,2-dihexadecanoylglycerol + L-Serine -> CMP + H+ + Phosphatidylserine (dihexadecanoyl, n-C16:0) in the cytosol. Phosphatidylserine syntase (n-C16:0) (EC 2.7.8.8), encoded by NZ_JADNLF010000007_1_31.
- H+ + Phosphatidylserine (dihexadecanoyl, n-C16:0) -> CO2 + Phosphatidylethanolamine (dihexadecanoyl, n-C16:0) in the cytosol. Phosphatidylserine decarboxylase (n-C16:0) (EC 4.1.1.65), encoded by NZ_JADNLF010000007_1_32.
- H2O + 1,2-dihexadecanoyl-sn-glycerol 3-phosphate -> 1,2-Diacyl-sn-glycerol (dihexadecanoyl, n-C16:0) + Phosphate in the cytosol. Phosphatidate phosphatase (n-C16:0) (EC 3.1.3.4), encoded by NZ_JADNLF010000001_1_188.
- 1,2-Diacyl-sn-glycerol (dihexadecanoyl, n-C16:0) + ATP -> ADP + H+ + 1,2-dihexadecanoyl-sn-glycerol 3-phosphate in the cytosol. Diacylglycerol kinase (n-C16:0) (EC 2.7.1.107), encoded by NZ_JADNLF010000003_1_56 or NZ_JADNLF010000009_1_123.
- H+ + Cis-hexadec-9-enoyl-[acyl-carrier protein] (n-C16:1) + Phosphate -> Acyl carrier protein + Hexadecanoyl-phosphate (n-C16:1) in the cytosol. Acyl-(acyl carrier protein):phosphate acyltransferase (C16:1), encoded by NZ_JADNLF010000005_1_184.
- H2O + Hexadecanoyl-phosphate (n-C16:1) -> 2 H+ + Hexadecenoate (n-C16:1) + Phosphate in the cytosol. Acylphosphatase (C16:1), no gene assigned.
- 2-Acyl-sn-glycero-3-phosphoglycerol (n-C16:1) + ATP + Hexadecenoate (n-C16:1) -> AMP + Phosphatidylglycerol (dihexadec-9-enoyl, n-C16:1) + Diphosphate in the cytosol. 2-acyl-glycerophospho-glycerol acyltransferase (n-C16:1), encoded by NZ_JADNLF010000004_1_19.
- H+ + Octadecanoyl-ACP (n-C18:0ACP) + Phosphate -> Acyl carrier protein + Octadecanoyl-phosphate (n-C18:0) in the cytosol. Acyl-(acyl carrier protein):phosphate acyltransferase (C18:0), encoded by NZ_JADNLF010000005_1_184.
- H2O + Octadecanoyl-phosphate (n-C18:0) -> 2 H+ + Octadecanoate (n-C18:0) + Phosphate in the cytosol. Acylphosphatase (C18:0), no gene assigned.
- 2-Acyl-sn-glycero-3-phosphoethanolamine (n-C18:0) + ATP + Octadecanoate (n-C18:0) -> AMP + Phosphatidylethanolamine (dioctadecanoyl, n-C18:0) + Diphosphate in the cytosol. 2-acyl-glycerophospho-ethanolamine acyltransferase (n-C18:0) (EC 2.3.1.40), encoded by NZ_JADNLF010000004_1_19.
- 2-Acyl-sn-glycero-3-phosphoglycerol (n-C18:0) + ATP + Octadecanoate (n-C18:0) -> AMP + Phosphatidylglycerol (dioctadecanoyl, n-C18:0) + Diphosphate in the cytosol. 2-acyl-glycerophospho-glycerol acyltransferase (n-C18:0), encoded by NZ_JADNLF010000004_1_19.
- H+ + Cis-octadec-11-enoyl-[acyl-carrier protein] (n-C18:1) + Phosphate -> Acyl carrier protein + Octadecanoyl-phosphate (n-C18:1) in the cytosol. Acyl-(acyl carrier protein):phosphate acyltransferase (C18:1), encoded by NZ_JADNLF010000005_1_184.
- H2O + Octadecanoyl-phosphate (n-C18:1) -> 2 H+ + Octadecenoate (n-C18:1) + Phosphate in the cytosol. Acylphosphatase (C18:1), no gene assigned.
- 2-Acyl-sn-glycero-3-phosphoglycerol (n-C18:1) + ATP + Octadecenoate (n-C18:1) -> AMP + Phosphatidylglycerol (dioctadec-11-enoyl, n-C18:1) + Diphosphate in the cytosol. 2-acyl-glycerophospho-glycerol acyltransferase (n-C18:1), encoded by NZ_JADNLF010000004_1_19.
- Acetol + H+ + NADH -> (R)-Propane-1,2-diol + NAD+ in the cytosol. Aldose reductase (acetol), no gene assigned.
- 2-Acyl-sn-glycero-3-phosphoethanolamine (n-C12:0) + H2O -> Dodecanoate (n-C12:0) + Sn-Glycero-3-phosphoethanolamine + H+ in the cytosol. Lysophospholipase L2 (2-acylglycerophosphoethanolamine, n-C12:0), no gene assigned.
- 2-Acyl-sn-glycero-3-phosphoethanolamine (n-C12:0) + ATP + Dodecanoate (n-C12:0) -> AMP + Phosphatidylethanolamine (didodecanoyl, n-C12:0) + Diphosphate in the cytosol. 2-acyl-glycerophospho-ethanolamine acyltransferase (n-C12:0), encoded by NZ_JADNLF010000004_1_19.
- 2-Acyl-sn-glycero-3-phosphoglycerol (n-C12:0) + ATP + Dodecanoate (n-C12:0) -> AMP + Phosphatidylglycerol (didodecanoyl, n-C12:0) + Diphosphate in the cytosol. 2-acyl-glycerophospho-glycerol acyltransferase (n-C12:0), encoded by NZ_JADNLF010000004_1_19.
- Sn-Glycero-3-phosphoethanolamine + H2O -> Ethanolamine + Glycerol 3-phosphate + H+ in the cytosol. Glycerophosphodiester phosphodiesterase (Glycerophosphoethanolamine) (EC 3.1.4.46), encoded by NZ_JADNLF010000005_1_30 or NZ_JADNLF010000006_1_87.
- Dodecanoyl-ACP (n-C12:0ACP) + Glycerol 3-phosphate -> 1-dodecanoyl-sn-glycerol 3-phosphate + Acyl carrier protein in the cytosol. Glycerol-3-phosphate acyltransferase (C12:0) (EC 2.3.1.15), encoded by NZ_JADNLF010000005_1_184.
- Glycerol 3-phosphate + Myristoyl-ACP (n-C14:0ACP) -> 1-tetradecanoyl-sn-glycerol 3-phosphate + Acyl carrier protein in the cytosol. Glycerol-3-phosphate acyltransferase (C14:0) (EC 2.3.1.15), encoded by NZ_JADNLF010000005_1_184.
- 1-tetradecanoyl-sn-glycerol 3-phosphate + Myristoyl-ACP (n-C14:0ACP) -> Acyl carrier protein + 1,2-ditetradecanoyl-sn-glycerol 3-phosphate in the cytosol. 1-tetradecanoyl-sn-glycerol 3-phosphate O-acyltransferase (n-C14:0) (EC 2.3.1.51), encoded by NZ_JADNLF010000004_1_199.
- CTP + H+ + 1,2-ditetradecanoyl-sn-glycerol 3-phosphate -> CDP-1,2-ditetradecanoylglycerol + Diphosphate in the cytosol. CDP-diacylglycerol synthetase (n-C14:0) (EC 2.7.7.41), encoded by NZ_JADNLF010000002_1_117 or NZ_JADNLF010000007_1_70.
- CDP-1,2-ditetradecanoylglycerol + Glycerol 3-phosphate -> CMP + H+ + Phosphatidylglycerophosphate (ditetradecanoyl, n-C14:0) in the cytosol. Phosphatidylglycerol synthase (n-C14:0), no gene assigned.
- H2O + Phosphatidylglycerophosphate (ditetradecanoyl, n-C14:0) -> Phosphatidylglycerol (ditetradecanoyl, n-C14:0) + Phosphate in the cytosol. Phosphatidylglycerol phosphate phosphatase (n-C14:0), encoded by NZ_JADNLF010000001_1_188 or NZ_JADNLF010000013_1_71.
- CDP-1,2-ditetradecanoylglycerol + L-Serine -> CMP + H+ + Phosphatidylserine (ditetradecanoyl, n-C14:0) in the cytosol. Phosphatidylserine syntase (n-C14:0), encoded by NZ_JADNLF010000007_1_31.
- H+ + Phosphatidylserine (ditetradecanoyl, n-C14:0) -> CO2 + Phosphatidylethanolamine (ditetradecanoyl, n-C14:0) in the cytosol. Phosphatidylserine decarboxylase (n-C14:0), encoded by NZ_JADNLF010000007_1_32.
- H2O + 1,2-ditetradecanoyl-sn-glycerol 3-phosphate -> 1,2-Diacyl-sn-glycerol (ditetradecanoyl, n-C14:0) + Phosphate in the cytosol. Phosphatidate phosphatase (n-C14:0), encoded by NZ_JADNLF010000001_1_188.
- 1,2-Diacyl-sn-glycerol (ditetradecanoyl, n-C14:0) + ATP -> ADP + H+ + 1,2-ditetradecanoyl-sn-glycerol 3-phosphate in the cytosol. Diacylglycerol kinase (n-C14:0), encoded by NZ_JADNLF010000003_1_56 or NZ_JADNLF010000009_1_123.
- Glycerol 3-phosphate + Cis-tetradec-7-enoyl-[acyl-carrier protein] (n-C14:1) -> 1-tetradec-7-enoyl-sn-glycerol 3-phosphate + Acyl carrier protein in the cytosol. Glycerol-3-phosphate acyltransferase (C14:1) (EC 2.3.1.15), encoded by NZ_JADNLF010000005_1_184.
- Glycerol 3-phosphate + Palmitoyl-ACP (n-C16:0ACP) -> 1-hexadecanoyl-sn-glycerol 3-phosphate + Acyl carrier protein in the cytosol. Glycerol-3-phosphate acyltransferase (C16:0) (EC 2.3.1.15), encoded by NZ_JADNLF010000005_1_184.
- Glycerol 3-phosphate + Cis-hexadec-9-enoyl-[acyl-carrier protein] (n-C16:1) -> 1-hexadec-9-enoyl-sn-glycerol 3-phosphate + Acyl carrier protein in the cytosol. Glycerol-3-phosphate acyltransferase (C16:1) (EC 2.3.1.15), encoded by NZ_JADNLF010000005_1_184.
- 1-hexadec-9-enoyl-sn-glycerol 3-phosphate + Cis-hexadec-9-enoyl-[acyl-carrier protein] (n-C16:1) -> Acyl carrier protein + 1,2-dihexadec-9-enoyl-sn-glycerol 3-phosphate in the cytosol. 1-hexadec-7-enoyl-sn-glycerol 3-phosphate O-acyltransferase (n-C16:1) (EC 2.3.1.51), encoded by NZ_JADNLF010000004_1_199.
- CTP + H+ + 1,2-dihexadec-9-enoyl-sn-glycerol 3-phosphate -> CDP-1,2-dihexadec-9-enoylglycerol + Diphosphate in the cytosol. CDP-diacylglycerol synthetase (n-C16:1) (EC 2.7.7.41), encoded by NZ_JADNLF010000002_1_117 or NZ_JADNLF010000007_1_70.
- CDP-1,2-dihexadec-9-enoylglycerol + Glycerol 3-phosphate -> CMP + H+ + Phosphatidylglycerophosphate (dihexadec-9-enoyl, n-C16:1) in the cytosol. Phosphatidylglycerol synthase (n-C16:1) (EC 2.7.8.5), no gene assigned.
- CDP-1,2-dihexadec-9-enoylglycerol + L-Serine -> CMP + H+ + Phosphatidylserine (dihexadec-9-enoyl, n-C16:1) in the cytosol. Phosphatidylserine syntase (n-C16:1) (EC 2.7.8.8), encoded by NZ_JADNLF010000007_1_31.
- H+ + Phosphatidylserine (dihexadec-9-enoyl, n-C16:1) -> CO2 + Phosphatidylethanolamine (dihexadec-9enoyl, n-C16:1) in the cytosol. Phosphatidylserine decarboxylase (n-C16:1) (EC 4.1.1.65), encoded by NZ_JADNLF010000007_1_32.
- H2O + 1,2-dihexadec-9-enoyl-sn-glycerol 3-phosphate -> 1,2-Diacyl-sn-glycerol (dihexadec-9-enoyl, n-C16:1) + Phosphate in the cytosol. Phosphatidate phosphatase (n-C16:1), encoded by NZ_JADNLF010000001_1_188.
- 1,2-Diacyl-sn-glycerol (dihexadec-9-enoyl, n-C16:1) + ATP -> ADP + H+ + 1,2-dihexadec-9-enoyl-sn-glycerol 3-phosphate in the cytosol. Diacylglycerol kinase (n-C16:1), encoded by NZ_JADNLF010000003_1_56 or NZ_JADNLF010000009_1_123.
- Glycerol 3-phosphate + Octadecanoyl-ACP (n-C18:0ACP) -> 1-octadecanoyl-sn-glycerol 3-phosphate + Acyl carrier protein in the cytosol. Glycerol-3-phosphate acyltransferase (C18:0) (EC 2.3.1.15), encoded by NZ_JADNLF010000005_1_184.
- 1-octadecanoyl-sn-glycerol 3-phosphate + Octadecanoyl-ACP (n-C18:0ACP) -> Acyl carrier protein + 1,2-dioctadecanoyl-sn-glycerol 3-phosphate in the cytosol. 1-octadecanoyl-sn-glycerol 3-phosphate O-acyltransferase (n-C18:0) (EC 2.3.1.51), encoded by NZ_JADNLF010000004_1_199.
- CTP + H+ + 1,2-dioctadecanoyl-sn-glycerol 3-phosphate -> CDP-1,2-dioctadecanoylglycerol + Diphosphate in the cytosol. CDP-diacylglycerol synthetase (n-C18:0) (EC 2.7.7.41), encoded by NZ_JADNLF010000002_1_117 or NZ_JADNLF010000007_1_70.
- CDP-1,2-dioctadecanoylglycerol + Glycerol 3-phosphate -> CMP + H+ + Phosphatidylglycerophosphate (dioctadecanoyl, n-C18:0) in the cytosol. Phosphatidylglycerol synthase (n-C18:0) (EC 2.7.8.5), no gene assigned.
- H2O + Phosphatidylglycerophosphate (dioctadecanoyl, n-C18:0) -> Phosphatidylglycerol (dioctadecanoyl, n-C18:0) + Phosphate in the cytosol. Phosphatidylglycerol phosphate phosphatase (n-C18:0) (EC 3.1.3.27), encoded by NZ_JADNLF010000001_1_188 or NZ_JADNLF010000013_1_71.
- CDP-1,2-dioctadecanoylglycerol + L-Serine -> CMP + H+ + Phosphatidylserine (dioctadecanoyl, n-C18:0) in the cytosol. Phosphatidylserine syntase (n-C18:0) (EC 2.7.8.8), encoded by NZ_JADNLF010000007_1_31.
- H+ + Phosphatidylserine (dioctadecanoyl, n-C18:0) -> CO2 + Phosphatidylethanolamine (dioctadecanoyl, n-C18:0) in the cytosol. Phosphatidylserine decarboxylase (n-C18:0) (EC 4.1.1.65), encoded by NZ_JADNLF010000007_1_32.
- H2O + 1,2-dioctadecanoyl-sn-glycerol 3-phosphate -> 1,2-Diacyl-sn-glycerol (dioctadecanoyl, n-C18:0) + Phosphate in the cytosol. Phosphatidate phosphatase (n-C18:0), encoded by NZ_JADNLF010000001_1_188.
- 1,2-Diacyl-sn-glycerol (dioctadecanoyl, n-C18:0) + ATP -> ADP + H+ + 1,2-dioctadecanoyl-sn-glycerol 3-phosphate in the cytosol. Diacylglycerol kinase (n-C18:0), encoded by NZ_JADNLF010000003_1_56 or NZ_JADNLF010000009_1_123.
- Glycerol 3-phosphate + Cis-octadec-11-enoyl-[acyl-carrier protein] (n-C18:1) -> 1-octadec-11-enoyl-sn-glycerol 3-phosphate + Acyl carrier protein in the cytosol. Glycerol-3-phosphate acyltransferase (C18:1) (EC 2.3.1.15), encoded by NZ_JADNLF010000005_1_184.
- 1-octadec-11-enoyl-sn-glycerol 3-phosphate + Cis-octadec-11-enoyl-[acyl-carrier protein] (n-C18:1) -> Acyl carrier protein + 1,2-dioctadec-11-enoyl-sn-glycerol 3-phosphate in the cytosol. 1-octadec-7-enoyl-sn-glycerol 3-phosphate O-acyltransferase (n-C18:1) (EC 2.3.1.51), encoded by NZ_JADNLF010000004_1_199.
- CTP + H+ + 1,2-dioctadec-11-enoyl-sn-glycerol 3-phosphate -> CDP-1,2-dioctadec-11-enoylglycerol + Diphosphate in the cytosol. CDP-diacylglycerol synthetase (n-C18:1) (EC 2.7.7.41), encoded by NZ_JADNLF010000002_1_117 or NZ_JADNLF010000007_1_70.
- CDP-1,2-dioctadec-11-enoylglycerol + Glycerol 3-phosphate -> CMP + H+ + Phosphatidylglycerophosphate (dioctadec-11-enoyl, n-C18:1) in the cytosol. Phosphatidylglycerol synthase (n-C18:1) (EC 2.7.8.5), no gene assigned.
- H2O + Phosphatidylglycerophosphate (dioctadec-11-enoyl, n-C18:1) -> Phosphatidylglycerol (dioctadec-11-enoyl, n-C18:1) + Phosphate in the cytosol. Phosphatidylglycerol phosphate phosphatase (n-C18:1) (EC 3.1.3.27), encoded by NZ_JADNLF010000001_1_188 or NZ_JADNLF010000013_1_71.
- CDP-1,2-dioctadec-11-enoylglycerol + L-Serine -> CMP + H+ + Phosphatidylserine (dioctadec-11-enoyl, n-C18:1) in the cytosol. Phosphatidylserine syntase (n-C18:1) (EC 2.7.8.8), encoded by NZ_JADNLF010000007_1_31.
- H+ + Phosphatidylserine (dioctadec-11-enoyl, n-C18:1) -> CO2 + Phosphatidylethanolamine (dioctadec-11-enoyl, n-C18:1) in the cytosol. Phosphatidylserine decarboxylase (n-C18:1) (EC 4.1.1.65), encoded by NZ_JADNLF010000007_1_32.
- H2O + 1,2-dioctadec-11-enoyl-sn-glycerol 3-phosphate -> 1,2-Diacyl-sn-glycerol (dioctadec-11-enoyl, n-C18:1) + Phosphate in the cytosol. Phosphatidate phosphatase (n-C18:1), encoded by NZ_JADNLF010000001_1_188.
- 1,2-Diacyl-sn-glycerol (dioctadec-11-enoyl, n-C18:1) + ATP -> ADP + H+ + 1,2-dioctadec-11-enoyl-sn-glycerol 3-phosphate in the cytosol. Diacylglycerol kinase (n-C18:1), encoded by NZ_JADNLF010000003_1_56 or NZ_JADNLF010000009_1_123.
- Glycerol 3-phosphate + NAD+ <-> Dihydroxyacetone phosphate + H+ + NADH in the cytosol. Glycerol-3-phosphate dehydrogenase (NAD) (EC 1.1.1.94), encoded by NZ_JADNLF010000015_1_39.
- 2-Acyl-sn-glycero-3-phosphoethanolamine (n-C14:0) + H2O -> Sn-Glycero-3-phosphoethanolamine + H+ + Tetradecanoate (n-C14:0) in the cytosol. Lysophospholipase L2 (2-acylglycerophosphoethanolamine, n-C14:0), no gene assigned.
- 2-Acyl-sn-glycero-3-phosphoethanolamine (n-C14:1) + H2O -> Sn-Glycero-3-phosphoethanolamine + H+ + Tetradecenoate (n-C14:1) in the cytosol. Lysophospholipase L2 (2-acylglycerophosphoethanolamine, n-C14:1), no gene assigned.
- 2-Acyl-sn-glycero-3-phosphoethanolamine (n-C14:1) + ATP + Tetradecenoate (n-C14:1) -> AMP + Phosphatidylethanolamine (ditetradec-7-enoyl, n-C14:1) + Diphosphate in the cytosol. 2-acyl-glycerophospho-ethanolamine acyltransferase (n-C14:1), encoded by NZ_JADNLF010000004_1_19.
- 2-Acyl-sn-glycero-3-phosphoglycerol (n-C14:1) + ATP + Tetradecenoate (n-C14:1) -> AMP + Phosphatidylglycerol (ditetradec-7-enoyl, n-C14:1) + Diphosphate in the cytosol. 2-acyl-glycerophospho-glycerol acyltransferase (n-C14:1), encoded by NZ_JADNLF010000004_1_19.
- 2-Acyl-sn-glycero-3-phosphoethanolamine (n-C18:0) + H2O -> Sn-Glycero-3-phosphoethanolamine + H+ + Octadecanoate (n-C18:0) in the cytosol. Lysophospholipase L2 (2-acylglycerophosphoethanolamine, n-C18:0) (EC 3.1.1.5), no gene assigned.
- 2-Acyl-sn-glycero-3-phosphoglycerol (n-C12:0) + H2O -> Dodecanoate (n-C12:0) + Glycerophosphoglycerol + H+ in the cytosol. Lysophospholipase L2 (2-acylglycerophosphoglycerol, n-C12:0), no gene assigned.
- Glycerophosphoglycerol + H2O -> Glycerol + Glycerol 3-phosphate + H+ in the cytosol. Glycerophosphodiester phosphodiesterase (Glycerophosphoglycerol) (EC 3.1.4.46), encoded by NZ_JADNLF010000005_1_30 or NZ_JADNLF010000006_1_87.
- 2-Acyl-sn-glycero-3-phosphoglycerol (n-C14:1) + H2O -> Glycerophosphoglycerol + H+ + Tetradecenoate (n-C14:1) in the cytosol. Lysophospholipase L2 (2-acylglycerophosphoglycerol, n-C14:1), no gene assigned.
- 2-Acyl-sn-glycero-3-phosphoglycerol (n-C16:0) + H2O -> Glycerophosphoglycerol + H+ + Hexadecanoate (n-C16:0) in the cytosol. Lysophospholipase L2 (2-acylglycerophosphoglycerol, n-C16:0), no gene assigned.
- 2-Acyl-sn-glycero-3-phosphoethanolamine (n-C16:0) + ATP + Hexadecanoate (n-C16:0) -> AMP + Phosphatidylethanolamine (dihexadecanoyl, n-C16:0) + Diphosphate in the cytosol. 2-acyl-glycerophospho-ethanolamine acyltransferase (n-C16:0) (EC 2.3.1.40), encoded by NZ_JADNLF010000004_1_19.
- 2-Acyl-sn-glycero-3-phosphoglycerol (n-C16:0) + ATP + Hexadecanoate (n-C16:0) -> AMP + Phosphatidylglycerol (dihexadecanoyl, n-C16:0) + Diphosphate in the cytosol. 2-acyl-glycerophospho-glycerol acyltransferase (n-C16:0), encoded by NZ_JADNLF010000004_1_19.
- 2-Acyl-sn-glycero-3-phosphoglycerol (n-C16:1) + H2O -> Glycerophosphoglycerol + H+ + Hexadecenoate (n-C16:1) in the cytosol. Lysophospholipase L2 (2-acylglycerophosphoglycerol, n-C16:1), no gene assigned.
- 2-Acyl-sn-glycero-3-phosphoglycerol (n-C18:0) + H2O -> Glycerophosphoglycerol + H+ + Octadecanoate (n-C18:0) in the cytosol. Lysophospholipase L2 (2-acylglycerophosphoglycerol, n-C18:0), no gene assigned.
- 2-Acyl-sn-glycero-3-phosphoglycerol (n-C18:1) + H2O -> Glycerophosphoglycerol + H+ + Octadecenoate (n-C18:1) in the cytosol. Lysophospholipase L2 (2-acylglycerophosphoglycerol, n-C18:1), no gene assigned.
- H2O + 1,2-ditetradec-7-enoyl-sn-glycerol 3-phosphate -> 1,2-Diacyl-sn-glycerol (ditetradec-7-enoyl, n-C14:1) + Phosphate in the periplasm. Phosphatidate phosphatase (periplasmic, n-C14:1), encoded by NZ_JADNLF010000001_1_188.
- H2O + 1,2-dihexadecanoyl-sn-glycerol 3-phosphate -> 1,2-Diacyl-sn-glycerol (dihexadecanoyl, n-C16:0) + Phosphate in the periplasm. Phosphatidate phosphatase (periplasmic, n-C16:0) (EC 3.1.3.4), encoded by NZ_JADNLF010000001_1_188.
- H2O + 1,2-dihexadec-9-enoyl-sn-glycerol 3-phosphate -> 1,2-Diacyl-sn-glycerol (dihexadec-9-enoyl, n-C16:1) + Phosphate in the periplasm. Phosphatidate phosphatase (periplasmic, n-C16:1), encoded by NZ_JADNLF010000001_1_188.
- H2O + 1,2-dioctadec-11-enoyl-sn-glycerol 3-phosphate -> 1,2-Diacyl-sn-glycerol (dioctadec-11-enoyl, n-C18:1) + Phosphate in the periplasm. Phosphatidate phosphatase (periplasmic, n-C18:1), encoded by NZ_JADNLF010000001_1_188.
- H2O + Phosphatidylglycerophosphate (didodecanoyl, n-C12:0) -> Phosphatidylglycerol (didodecanoyl, n-C12:0) + Phosphate in the periplasm. Phosphatidylglycerol phosphate phosphatase (periplasm, n-C14:0) (EC 3.1.3.27), encoded by NZ_JADNLF010000001_1_188 or NZ_JADNLF010000013_1_71.
- 2 Phosphatidylglycerol (didodecanoyl, n-C12:0) <-> Cardiolipin (tetradodecanoyl, n-C12:0) + Glycerol in the periplasm. Cardiolipin synthase (periplasmic, n-C12:0), no gene assigned.
- Cardiolipin (tetradodecanoyl, n-C12:0) + H2O -> H+ + 1,2-didodecanoyl-sn-glycerol 3-phosphate + Phosphatidylglycerol (didodecanoyl, n-C12:0) in the periplasm. Cardiolipin hydrolase (periplasm, n-C12:0), no gene assigned.
- H2O + 1,2-didodecanoyl-sn-glycerol 3-phosphate -> 1,2-Diacyl-sn-glycerol (didodecanoyl, n-C12:0) + Phosphate in the periplasm. Phosphatidate phosphatase (periplasmic, n-C12:0), encoded by NZ_JADNLF010000001_1_188.
- H2O + Phosphatidylglycerol (didodecanoyl, n-C12:0) -> 2-Acyl-sn-glycero-3-phosphoglycerol (n-C12:0) + Dodecanoate (n-C12:0) + H+ in the periplasm. Phospholipase A1 (phosphatidylglycerol, n-C12:0) (periplasm), no gene assigned.
- 2 Phosphatidylglycerol (ditetradecanoyl, n-C14:0) <-> Cardiolipin (tetratetradecanoyl, n-C14:0) + Glycerol in the periplasm. Cardiolipin synthase (periplasmic, n-C14:0), no gene assigned.
- Cardiolipin (tetratetradecanoyl, n-C14:0) + H2O -> H+ + 1,2-ditetradecanoyl-sn-glycerol 3-phosphate + Phosphatidylglycerol (ditetradecanoyl, n-C14:0) in the periplasm. Cardiolipin hydrolase (periplasm, n-C14:0), no gene assigned.
- H2O + 1,2-ditetradecanoyl-sn-glycerol 3-phosphate -> 1,2-Diacyl-sn-glycerol (ditetradecanoyl, n-C14:0) + Phosphate in the periplasm. Phosphatidate phosphatase (periplasmic, n-C14:0), encoded by NZ_JADNLF010000001_1_188.
- H2O + Phosphatidylglycerol (ditetradecanoyl, n-C14:0) -> 2-Acyl-sn-glycero-3-phosphoglycerol (n-C14:0) + H+ + Tetradecanoate (n-C14:0) in the periplasm. Phospholipase A1 (phosphatidylglycerol, n-C14:0) (periplasm), no gene assigned.
- 2 Phosphatidylglycerol (dioctadecanoyl, n-C18:0) <-> Cardiolipin (tetraoctadecanoyl, n-C18:0) + Glycerol in the periplasm. Cardiolipin synthase (periplasmic, n-C18:0), no gene assigned.
- Cardiolipin (tetraoctadecanoyl, n-C18:0) + H2O -> H+ + 1,2-dioctadecanoyl-sn-glycerol 3-phosphate + Phosphatidylglycerol (dioctadecanoyl, n-C18:0) in the periplasm. Cardiolipin hydrolase (periplasm, n-C18:0), no gene assigned.
- H2O + 1,2-dioctadecanoyl-sn-glycerol 3-phosphate -> 1,2-Diacyl-sn-glycerol (dioctadecanoyl, n-C18:0) + Phosphate in the periplasm. Phosphatidate phosphatase (periplasmic, n-C18:0), encoded by NZ_JADNLF010000001_1_188.
- H2O + Phosphatidylglycerol (dioctadecanoyl, n-C18:0) -> 2-Acyl-sn-glycero-3-phosphoglycerol (n-C18:0) + H+ + Octadecanoate (n-C18:0) in the periplasm. Phospholipase A1 (phosphatidylglycerol, n-C18:0) (periplasm), no gene assigned.
- H2O + Phosphatidylglycerophosphate (ditetradecanoyl, n-C14:0) -> Phosphatidylglycerol (ditetradecanoyl, n-C14:0) + Phosphate in the periplasm. Phosphatidylglycerol phosphate phosphatase (periplasm, n-C14:0), encoded by NZ_JADNLF010000001_1_188 or NZ_JADNLF010000013_1_71.
- H2O + Phosphatidylglycerophosphate (ditetradec-7-enoyl, n-C14:1) -> Phosphatidylglycerol (ditetradec-7-enoyl, n-C14:1) + Phosphate in the periplasm. Phosphatidylglycerol phosphate phosphatase (periplasm, n-C14:1), encoded by NZ_JADNLF010000001_1_188 or NZ_JADNLF010000013_1_71.
- H2O + Phosphatidylglycerol (ditetradec-7-enoyl, n-C14:1) -> 2-Acyl-sn-glycero-3-phosphoglycerol (n-C14:1) + H+ + Tetradecenoate (n-C14:1) in the periplasm. Phospholipase A1 (phosphatidylglycerol, n-C14:1) (periplasm), no gene assigned.
- H2O + Phosphatidylglycerophosphate (dihexadecanoyl, n-C16:0) -> Phosphatidylglycerol (dihexadecanoyl, n-C16:0) + Phosphate in the periplasm. Phosphatidylglycerol phosphate phosphatase (periplasm, n-C16:0) (EC 3.1.3.27), encoded by NZ_JADNLF010000001_1_188 or NZ_JADNLF010000013_1_71.
- H2O + Phosphatidylglycerol (dihexadecanoyl, n-C16:0) -> 2-Acyl-sn-glycero-3-phosphoglycerol (n-C16:0) + H+ + Hexadecanoate (n-C16:0) in the periplasm. Phospholipase A1 (phosphatidylglycerol, n-C16:0) (periplasm), no gene assigned.
- H2O + Phosphatidylglycerophosphate (dihexadec-9-enoyl, n-C16:1) -> Phosphatidylglycerol (dihexadec-9-enoyl, n-C16:1) + Phosphate in the periplasm. Phosphatidylglycerol phosphate phosphatase (periplasm, n-C16:1) (EC 3.1.3.27), encoded by NZ_JADNLF010000001_1_188 or NZ_JADNLF010000013_1_71.
- H2O + Phosphatidylglycerol (dihexadec-9-enoyl, n-C16:1) -> 2-Acyl-sn-glycero-3-phosphoglycerol (n-C16:1) + H+ + Hexadecenoate (n-C16:1) in the periplasm. Phospholipase A1 (phosphatidylglycerol, n-C16:1) (periplasm), no gene assigned.
- H2O + Phosphatidylglycerophosphate (dioctadecanoyl, n-C18:0) -> Phosphatidylglycerol (dioctadecanoyl, n-C18:0) + Phosphate in the periplasm. Phosphatidylglycerol phosphate phosphatase (periplasm, n-C18:0) (EC 3.1.3.27), encoded by NZ_JADNLF010000001_1_188 or NZ_JADNLF010000013_1_71.
- H2O + Phosphatidylglycerophosphate (dioctadec-11-enoyl, n-C18:1) -> Phosphatidylglycerol (dioctadec-11-enoyl, n-C18:1) + Phosphate in the periplasm. Phosphatidylglycerol phosphate phosphatase (periplasm, n-C18:1) (EC 3.1.3.27), encoded by NZ_JADNLF010000001_1_188 or NZ_JADNLF010000013_1_71.
- H2O + Phosphatidylglycerol (dioctadec-11-enoyl, n-C18:1) -> 2-Acyl-sn-glycero-3-phosphoglycerol (n-C18:1) + H+ + Octadecenoate (n-C18:1) in the periplasm. Phospholipase A1 (phosphatidylglycerol, n-C18:1) (periplasm), no gene assigned.
- H2O + Phosphatidylethanolamine (didodecanoyl, n-C12:0) -> 2-Acyl-sn-glycero-3-phosphoethanolamine (n-C12:0) + Dodecanoate (n-C12:0) + H+ in the periplasm. Phospholipase A1 (phosphatidylethanolamine, n-C12:0) (periplasm), no gene assigned.
- H2O + Phosphatidylethanolamine (ditetradecanoyl, n-C14:0) -> 2-Acyl-sn-glycero-3-phosphoethanolamine (n-C14:0) + H+ + Tetradecanoate (n-C14:0) in the periplasm. Phospholipase A1 (phosphatidylethanolamine, n-C14:0) (periplasm), no gene assigned.
- H2O + Phosphatidylethanolamine (ditetradec-7-enoyl, n-C14:1) -> 2-Acyl-sn-glycero-3-phosphoethanolamine (n-C14:1) + H+ + Tetradecenoate (n-C14:1) in the periplasm. Phospholipase A1 (phosphatidylethanolamine, n-C14:1) (periplasm), no gene assigned.
- H2O + Phosphatidylethanolamine (dioctadecanoyl, n-C18:0) -> 2-Acyl-sn-glycero-3-phosphoethanolamine (n-C18:0) + H+ + Octadecanoate (n-C18:0) in the periplasm. Phospholipase A1 (phosphatidylethanolamine, n-C18:0) (periplasm) (EC 3.1.1.32), no gene assigned.
- H2O + Phosphatidylethanolamine (dihexadecanoyl, n-C16:0) -> 1-Acyl-sn-glycero-3-phosphoethanolamine (n-C16:0) + H+ + Hexadecanoate (n-C16:0) in the periplasm. Phospholipase A2 (phosphatidylethanolamine, n-C16:0) (periplasm), no gene assigned.
- 1-Acyl-sn-glycero-3-phosphoethanolamine (n-C16:0) + H2O -> Sn-Glycero-3-phosphoethanolamine + H+ + Hexadecanoate (n-C16:0) in the periplasm. Lysophospholipase L1 (2-acylglycerophosphoethanolamine, n-C16:0) (periplasm), no gene assigned.

Subsystem: Glycerophospholipid metabolism